One subsystem of L_lactis_310 (DriesClose/Validation-PaRMMoSaHN), a genome-scale metabolic model of an organism or community that the file does not name: 16 reactions and 2 genes.

1. 3-phospho-D-glycerate carboxy-lyase (dimerizing; D-ribulose-1,5-bisphosphate-forming), EC 4.1.1.39
   H2O + CO2 + D-Ribulose 1,5-bisphosphate → 2 H+ + 2 3-Phosphoglycerate  (cytosol)

2. Adenosine:phosphate alpha-D-ribosyltransferase, EC 2.4.2.1
   Phosphate + Adenosine ⇌ Adenine + Ribose 1-phosphate  (cytosol)
   Genes: MAHDIM_05750

3. Deoxyadenosine:orthophosphate ribosyltransferase, EC 2.4.2.1
   Phosphate + Deoxyadenosine ⇌ Adenine + deoxyribose-1-phosphate  (cytosol)
   Genes: MAHDIM_05750

4. Deoxyguanosine:orthophosphate ribosyltransferase, EC 2.4.2.2, 2.4.2.4
   Phosphate + Deoxyguanosine ⇌ Guanine + deoxyribose-1-phosphate  (cytosol)
   Genes: MAHDIM_05750 or MAHDIM_07850

5. guanosine:phosphate alpha-D-ribosyltransferase, EC 2.4.2.1
   Phosphate + Guanosine ⇌ Ribose 1-phosphate + Guanine  (cytosol)
   Genes: MAHDIM_05750

6. inosine:phosphate alpha-D-ribosyltransferase, EC 2.4.2.1
   Phosphate + Inosine ⇌ Ribose 1-phosphate + HYXN  (cytosol)
   Genes: MAHDIM_05750

7. Deoxyinosine:orthophosphate ribosyltransferase, EC 2.4.2.2, 2.4.2.4
   Phosphate + Deoxyinosine ⇌ HYXN + deoxyribose-1-phosphate  (cytosol)
   Genes: MAHDIM_05750 or MAHDIM_07850

8. deoxyuridine:orthophosphate 2-deoxy-D-ribosyltransferase, EC 2.4.2.2, 2.4.2.4
   Phosphate + Deoxyuridine ⇌ Uracil + deoxyribose-1-phosphate  (cytosol)
   Genes: MAHDIM_05750 or MAHDIM_07850

9. Uridine:phosphate alpha-D-ribosyltransferase, EC 2.4.2.2, 2.4.2.3
   Phosphate + Uridine ⇌ Uracil + Ribose 1-phosphate  (cytosol)
   Genes: MAHDIM_07850

10. purine-nucleoside:phosphate ribosyltransferase, EC 2.4.2.1
   Phosphate + Nebularine ⇌ Ribose 1-phosphate + Purine  (cytosol)
   Genes: MAHDIM_05750

11. 5-fluorouridine:phosphate alpha-D-ribosyltransferase, EC 2.4.2.2, 2.4.2.3
   Ribose 1-phosphate + 5-FU ⇌ Phosphate + 5-Fluorouridine  (cytosol)
   Genes: MAHDIM_07850

12. D-ribose-1-phosphate 5-kinase (ADP), EC 2.7.1.212
   ADP + Ribose 1-phosphate → AMP + Ribose 1,5-bisphosphate  (cytosol)

13. N-Ribosylnicotinamide:orthophosphate ribosyltransferase, EC 2.4.2.1
   Phosphate + N-Ribosylnicotinamide → H+ + Ribose 1-phosphate + Nicotinamide  (cytosol)
   Genes: MAHDIM_05750

14. Nicotinate D-ribonucleoside:orthophosphate ribosyltransferase, EC 2.4.2.1
   Phosphate + Nicotinate D-ribonucleoside → H+ + Ribose 1-phosphate + Niacin  (cytosol)
   Genes: MAHDIM_05750

15. Xanthosine:orthophosphate ribosyltransferase, EC 2.4.2.1
   Phosphate + Xanthosine → Ribose 1-phosphate + XAN  (cytosol)
   Genes: MAHDIM_05750

16. D-Ribulose 1,5-bisphosphate oxygenase, EC 4.1.1.39
   D-Ribulose 1,5-bisphosphate + O2 → 2 H+ + 3-Phosphoglycerate + 2-Phosphoglycolate  (cytosol)

Subsystem: nucleoside and nucleotide degradation (archaea)